EMBL GEMs Alistipes shahii WAL 8301, a genome-scale metabolic model of Alistipes shahii WAL 8301: subsystems with one or two reactions
The model file names no subsystems; reactions are grouped by the subsystem or pathway that their identifiers have in BiGG, VMH, KEGG or MetaCyc, so a group may be only a fragment of its pathway.

- Acetyl-CoA + Decanoyl CoA <-> 3-Oxododecanoyl-CoA + Coenzyme A in the cytosol. Acetyl CoA C acyltransferase  decanoyl CoA (EC 2.3.1.16), no gene assigned.
- Nicotinamide adenine dinucleotide + Decanoyl CoA <-> Trans-Dec-2-enoyl-CoA + H+ + Nicotinamide adenine dinucleotide - reduced in the cytosol. Acyl CoA dehydrogenase  decanoyl CoA (EC 1.1.1, 1.3.99.3), encoded by NQ492_RS13885.
Subsystem: Lipids

- N-Acetyl-D-glucosamine 6-phosphate <-> N-Acetyl-D-glucosamine 1-phosphate in the cytosol. Phosphoacetylglucosamine mutase (EC 5.4.2.3), no gene assigned.
Subsystem: Aminosugars metabolism

- Crotonoyl-CoA + H+ + Nicotinamide adenine dinucleotide - reduced -> Butanoyl-CoA + Nicotinamide adenine dinucleotide in the cytosol. Acyl-CoA dehydrogenase (butanoyl-CoA) (EC 1.3.99.2), encoded by NQ492_RS13885.
- H+ + Trans-Hex-2-enoyl-CoA + Nicotinamide adenine dinucleotide - reduced -> Hexanoyl-CoA (n-C6:0CoA) + Nicotinamide adenine dinucleotide in the cytosol. Acyl-CoA dehydrogenase (hexanoyl-CoA) (EC 1.3.1.44), encoded by NQ492_RS13885.
Subsystem: Fatty Acid Degradation

- ATP + Coenzyme A + Propionate (n-C3:0) -> AMP + Propanoyl-CoA + Diphosphate in the cytosol. Acetyl-CoA synthase (propionate) (EC 6.2.1.17), encoded by NQ492_RS04445.
- ATP + Bicarbonate + Propanoyl-CoA -> ADP + H+ + (S)-Methylmalonyl-CoA + Phosphate in the cytosol. Propionyl-CoA carboxylase (EC 6.4.1.3), encoded by NQ492_RS14350.
Subsystem: Propanoate metabolism

- DAMP + DATP <-> 2 DADP in the cytosol. Adenylate kinase (d form), encoded by NQ492_RS09425.
Subsystem: Nucleotides

- 5-amino-1-(5-phospho-D-ribosyl)imidazole + ATP + CO2 + H2O -> 5-amino-1-(5-phospho-D-ribosyl)imidazole-4-carboxylate + ADP + 2 H+ + Phosphate in the cytosol. Phosphoribosylaminoimidazole carboxylase  ATP dependent, encoded by purK and purE.
Subsystem: Purine metabolism (De novo)

- 5-amino-1-(5-phospho-D-ribosyl)imidazole + CO2 <-> 5-amino-1-(5-phospho-D-ribosyl)imidazole-4-carboxylate + H+ in the cytosol. Phosphoribosylaminoimidazole carboxylase (EC 4.1.1.21), encoded by purE.
Subsystem: IMP Biosynthesis

- H2O + Nicotinamide adenine dinucleotide + Indole 3 acetaldehyde -> 2 H+ + Nicotinamide adenine dinucleotide - reduced + Indole 3 acetate in the cytosol. Aldehyde dehydrogenase (indole-3-acetaldehyde, NAD) (EC 1.2.1.3), encoded by NQ492_RS07235.
Subsystem: Tryptophan metabolism

- 199 H2O + Amylose (n=300 repeat units, alpha-1,4-glc) -> 100 D-Glucose + 100 Maltose in the extracellular space. Amylose hydrolysis by alpha-1,4-amylase, encoded by NQ492_RS05020.
Subsystem: Starch metabolism

- H2O + Choline sulfate -> Choline + H+ + Sulfate in the cytosol. CHOLINE-SULFATASE-RXN (EC 3.1.6.6), encoded by NQ492_RS13390.
Subsystem: Alternate Carbon and Nitrogen source, Amines and Polyamines Metabolism

- 2 H+ [cytosol] + Menaquinol 8 [cytosol] + 0.5 O2 [cytosol] -> H2O [cytosol] + Menaquinone 8 [cytosol] + 2 H+ [extracellular space]. CYTBD2, no gene assigned.
Subsystem: Redox Metabolism

- ATP + Deoxyadenosine -> ADP + DAMP + H+ in the cytosol. Deoxyadenosine kinase (EC 2.7.1.76), encoded by NQ492_RS12240.
- ATP + Deoxyguanosine -> ADP + DGMP + H+ in the cytosol. Deoxyguanosine kinase (EC 2.7.1.113, 2.7.1.145, 2.7.1.74), encoded by NQ492_RS12240.
Subsystem: Purine metabolism

- 2,3-Dihydrodipicolinate + H+ + Nicotinamide adenine dinucleotide - reduced <-> Nicotinamide adenine dinucleotide + 2,3,4,5-Tetrahydrodipicolinate in the cytosol. Dihydrodipicolinate reductase (NADH) reversible (EC 1.3.1.26), encoded by dapB.
Subsystem: Lysine biosynthesis

- (S)-Dihydroorotate + Menaquinone 6 <-> Orotate + Menaquinol 6 in the cytosol. DHORD3 (EC 1.3.3.1), encoded by WP_044054434.1.
Subsystem: UTP/CTP de novo Synthesis

- Farnesyl diphosphate + 7 Isopentenyl diphosphate -> 7 Diphosphate + All trans Decaprenyl diphosphate in the cytosol. Decaprenyl synthase (EC 2.5.1.91), encoded by NQ492_RS04880.
- Isopentenyl diphosphate + All trans Decaprenyl diphosphate -> Diphosphate + Undecaprenyl diphosphate in the cytosol. Undecaprenyl-diphosphate synthase, encoded by NQ492_RS04880.
Subsystem: Polyprenyl Metabolism

- Flavin adenine dinucleotide reduced + Menaquinone 8 -> Flavin adenine dinucleotide oxidized + Menaquinol 8 in the cytosol. Menaquinone:FAD oxidoreductase, encoded by NQ492_RS11475 and WP_044054660.1 and NQ492_RS13875.
- Flavin adenine dinucleotide reduced + 2 Nicotinamide adenine dinucleotide + Ferredoxin (reduced form 4:2) <-> Flavin adenine dinucleotide oxidized + 2 Nicotinamide adenine dinucleotide - reduced + Ferredoxin (oxidized form 4:2) in the cytosol. NAD:FAD oxidoreductase, encoded by WP_044054660.1 and NQ492_RS13875.
Subsystem: Energy Metabolism

- Flavin adenine dinucleotide reduced + Menaquinone 6 -> Flavin adenine dinucleotide oxidized + Menaquinol 6 in the cytosol. FADOX, no gene assigned.
- Nicotinamide adenine dinucleotide phosphate + Reduced ferredoxin <-> H+ + Nicotinamide adenine dinucleotide phosphate - reduced + Oxidized ferredoxin in the cytosol. FRDO (EC 1.18.1.2), encoded by NQ492_RS12870 and NQ492_RS12875.
Subsystem: Respiratory chain

- 3 H+ + Malonyl-[acyl-carrier protein] + 2 Nicotinamide adenine dinucleotide phosphate - reduced + Octadecanoyl-ACP (n-C18:0ACP) -> Acyl carrier protein + CO2 + H2O + 2 Nicotinamide adenine dinucleotide phosphate + Eicosanoyl-ACP (n-C20:0) in the cytosol. Fatty acid biosynthesis (n-C20:0), no gene assigned.
Subsystem: Fatty acid synthesis

- O2 + Butanesulfonate + Flavin mononucleotide reduced -> Butanal + FMN + H+ + H2O + Sulfite in the cytosol. FMN dependent monooxygenase  butanesulfonate, no gene assigned.
Subsystem: Phosphate and sulfur

- FMN + H+ + Nicotinamide adenine dinucleotide phosphate - reduced -> Nicotinamide adenine dinucleotide phosphate + Flavin mononucleotide reduced in the cytosol. FMN reductase  NADPH dependent, encoded by NQ492_RS04910.
Subsystem: Membrane bioenergetics

- Fumarate + H2O <-> L-Malate in the cytosol. Fumarase (EC 4.2.1.2), encoded by NQ492_RS09185.
- L-Malate + Nicotinamide adenine dinucleotide <-> H+ + Nicotinamide adenine dinucleotide - reduced + Oxaloacetate in the cytosol. Malate dehydrogenase (EC 1.1.1.37), encoded by mdh.
Subsystem: Citric Acid Cycle

- 3 H2O + Beta-1,3/1,4-glucan (Barley, n=4, Glc beta1->3,4 Glc) -> 4 D-Glucose in the cytosol. Glucan hydrolysis by beta-1,4- and beta-1,3 glucosidase, encoded by NQ492_RS12340 or NQ492_RS12345.
- 5 H2O + Beta-1,3/1,4-glucan (Barley, n=6, Glc beta1->3,4 Glc) -> 6 D-Glucose in the cytosol. Glucan hydrolysis by beta-1,4- and beta-1,3 glucosidase, encoded by NQ492_RS12340 or NQ492_RS12345.
Subsystem: Glucan Metabolism

- 4-Aminobutanoate [cytosol] + L-Glutamate [extracellular space] <-> L-Glutamate [cytosol] + 4-Aminobutanoate [extracellular space]. 4-aminobutyrate/glutamate antiport, encoded by NQ492_RS10110.
Subsystem: Putative Transporters

- 2 Glyoxylate + H+ -> 2-Hydroxy-3-oxopropanoate + CO2 in the cytosol. Glyoxalate carboligase (EC 4.1.1.47), no gene assigned.
- ATP + (R)-Glycerate -> 3-Phospho-D-glycerate + ADP + H+ in the cytosol. Glycerate kinase (EC 2.7.1.31), no gene assigned.
Subsystem: Glyoxylate Metabolism

- D-Glyceraldehyde + H2O + Nicotinamide adenine dinucleotide -> (R)-Glycerate + 2 H+ + Nicotinamide adenine dinucleotide - reduced in the cytosol. D-Glyceraldehyde dehydrogenase (EC 1.2.1.3), encoded by NQ492_RS07235.
Subsystem: Glycerolipid metabolism

- CO2 + 5,10-Methylenetetrahydrofolate + Nicotinamide adenine dinucleotide - reduced + Ammonium -> Glycine + Nicotinamide adenine dinucleotide + 5,6,7,8-Tetrahydrofolate in the cytosol. GLYCL 2 (EC 2.1.2.10), encoded by gcvT.
- 3 Ubiquinol-8 [cytosol] + 2 H+ [periplasm] + Nitrite [periplasm] -> 3 Ubiquinone-8 [cytosol] + 2 H2O [periplasm] + Ammonium [periplasm]. Nitrite Reductase (Ubiquinole-8, periplasm), no gene assigned.
Subsystem: Nitrogen metabolism

- 1124 H2O + Glycogen (n=1500 repeat units) (glc alpha 1,4/6 glc) -> 750 D-Glucose + 375 Maltose in the extracellular space. Glycogen hydrolysis by samylases, encoded by NQ492_RS05020.
Subsystem: Glycogen Metabolism

- Glycolate + O2 -> Glyoxylate + Hydrogen peroxide in the cytosol. Glycolate oxidase (EC 1.1.3.15), no gene assigned.
Subsystem: Glyoxylate and dicarboxylate metabolism

- (R)-S-Lactoylglutathione <-> Reduced glutathione + Methylglyoxal in the cytosol. Glyoxalase I; Ni-dependent (EC 4.4.1.5), no gene assigned.
Subsystem: Calvin cycle/Pentose phosphate pathway

- H2O + Laminaribiose -> 2 D-Glucose in the cytosol. Laminaribiase, encoded by NQ492_RS12340 or NQ492_RS12345.
Subsystem: Laminarine Metabolism

- 2-C-methyl-D-erythritol 2,4-cyclodiphosphate + Nicotinamide adenine dinucleotide phosphate - reduced -> 1-hydroxy-2-methyl-2-(E)-butenyl 4-diphosphate + H2O + Nicotinamide adenine dinucleotide phosphate in the cytosol. 2C-methyl-D-erythritol 2,4 cyclodiphosphate dehydratase, encoded by ispG.
Subsystem: Terpenoid backbone biosynthesis

- D-Glucose 6-phosphate -> 1D-myo-Inositol 1-phosphate in the cytosol. Myo Inositol 1 phosphate synthase (EC 5.5.1.4), no gene assigned.
Subsystem: Inositol phosphate metabolism

- H+ + 5,10-Methylenetetrahydrofolate + 2 Nicotinamide adenine dinucleotide - reduced + Ferredoxin (oxidized form 4:2) <-> 5-Methyltetrahydrofolate + 2 Nicotinamide adenine dinucleotide + Ferredoxin (reduced form 4:2) in the cytosol. 5,10-methylenetetrahydrofolate reductase (Ferredoxin) Electron bifurcating, no gene assigned.
Subsystem: Wood Ljungadhl Pathway

- ATP + H2O -> ADP + H+ + Phosphate in the cytosol. Nucleoside-triphosphatase (ATP) (EC 3.6.4.9), encoded by ftsH or rsgA or WP_044054648.1.
- ATP + H2O -> ADP + H+ + Phosphate in the cytosol. ATP maintenance requirement (EC 3.6.1.15, 3.6.1.3, 3.6.1.5), spontaneous (no gene).
Subsystem: Biomass and maintenance functions

- 4-Methyl-2-oxopentanoate + Coenzyme A + Nicotinamide adenine dinucleotide -> CO2 + Nicotinamide adenine dinucleotide - reduced + Isovaleryl-CoA in the cytosol. 2-oxoisovalerate dehydrogenase (acylating; 4-methyl-2-oxopentaoate) (EC 1.2.1.25), no gene assigned.
- (S)-3-Methyl-2-oxopentanoate + Coenzyme A + Nicotinamide adenine dinucleotide -> CO2 + Nicotinamide adenine dinucleotide - reduced + 2-Methylbutanoyl-CoA in the cytosol. 2-oxoisovalerate dehydrogenase (acylating; 3-methyl-2-oxopentanoate) (EC 1.2.1.25), no gene assigned.
Subsystem: Valine, leucine and isoleucine degradation

- 2-Oxoglutarate + Coenzyme A + H+ + Oxidized ferredoxin -> CO2 + Succinyl-CoA + Reduced ferredoxin in the cytosol. 2-oxoglutarate synthase (rev) (EC 1.2.7.3), no gene assigned.
- ATP + Bicarbonate + Pyruvate -> ADP + H+ + Oxaloacetate + Phosphate in the cytosol. Pyruvate carboxylase (EC 6.4.1.1), encoded by NQ492_RS14360.
Subsystem: TCA cycle

- D-4'-Phosphopantothenate + CTP + L-Cysteine -> N-((R)-4-Phosphopantothenoyl)-L-cysteine + CDP + H+ + Phosphate in the cytosol. Phosphopantothenate-cysteine ligase (EC 6.3.2.5), encoded by coaBC.
Subsystem: Vitamins and Cofactor Biosynthesis

- 2 Hydrogen peroxide + Pyridoxamine -> 2 H2O + Ammonium + 0.5 O2 + Pyridoxal in the cytosol. Pyridoxal oxidase (EC 1.4.3.5), no gene assigned.
Subsystem: Pyridoxine Metabolism

- H+ [extracellular space] + Ribitol [extracellular space] -> H+ [cytosol] + Ribitol [cytosol]. Ribitol transport in via proton symporter, no gene assigned.
- Nicotinamide adenine dinucleotide + Ribitol <-> H+ + Nicotinamide adenine dinucleotide - reduced + D-Ribulose in the cytosol. Ribitol dehydrogenase (EC 1.1.1.56), encoded by NQ492_RS02890.
Subsystem: Pentose and glucuronate interconversions

- H+ + Nicotinamide adenine dinucleotide phosphate - reduced + Succinyl-CoA <-> Coenzyme A + Nicotinamide adenine dinucleotide phosphate + Succinic semialdehyde in the cytosol. Succinyl-coA reductase (NADPH) (EC 1.2.1.76), no gene assigned.
Subsystem: Oxidoreduction of electron transfer metabolites

- DTDP-L-rhamnose + Nicotinamide adenine dinucleotide phosphate <-> DTDP-4-dehydro-6-deoxy-L-mannose + H+ + Nicotinamide adenine dinucleotide phosphate - reduced in the cytosol. DTDP-4-dehydrorhamnose reductase (EC 1.1.1.133), encoded by rfbD.
Subsystem: Lipopolysaccharide biosynthesis

- Hydrogen peroxide + Reduced thioredoxin -> 2 H2O + Oxidized thioredoxin in the cytosol. Hydrogen peroxide reductase (thioredoxin) (EC 1.11.1.16), encoded by (NQ492_RS13615 and bcp) or (bcp and trxA) or (bcp and NQ492_RS10675).
Subsystem: Cofactor and Prosthetic Group Metabolism